Nucleotide Salvage Pathway in an organism or community that the file does not name
Subsystem of P2_A3 (Mvgnu/glyclact), a genome-scale metabolic model of an organism or community that the file does not name. It holds 146 reactions and 118 genes.
The model file names no subsystems; reactions are grouped by the subsystem or pathway that their identifiers have in BiGG, VMH, KEGG or MetaCyc, so a group may be only a fragment of its pathway.

reaction | equation | compartment | EC | gene rule | PMID
23PDE2pp: 2',3'-cyclic-nucleotide phosphodiesterase (UMP) (periplasm) | 2',3'-Cyclic UMP + H2O => 3 UMP + H+ | periplasm | 3.1.4.16 | JCDJINHA_02775 | -
3NTD2pp: 3'-nucleotidase (UMP) (periplasm) | 3 UMP + H2O => Phosphate + Uridine | periplasm | 3.1.3.6 | JCDJINHA_02483 or JCDJINHA_02775 | -
23PDE4pp: 2',3'-cyclic-nucleotide phosphodiesterase (CMP) (periplasm) | 2',3'-Cyclic CMP + H2O => 3 CMP + H+ | periplasm | 3.1.4.16 | JCDJINHA_02775 | -
3NTD4pp: 3'-nucleotidase (CMP) (periplasm) | 3 CMP + H2O => Cytidine + Phosphate | periplasm | 3.1.3.6 | JCDJINHA_01730 or JCDJINHA_02483 or JCDJINHA_02775 | -
23PDE7pp: 2',3'-cyclic-nucleotide phosphodiesterase (AMP) (periplasm) | 2',3'-Cyclic AMP + H2O => 3 AMP + H+ | periplasm | 3.1.4.16 | JCDJINHA_02775 | -
3NTD7pp: 3'-nucleotidase (AMP) (periplasm) | 3 AMP + H2O => Adenosine + Phosphate | periplasm | 3.1.3.6 | JCDJINHA_01730 or JCDJINHA_02483 or JCDJINHA_02775 | -
23PDE9pp: 2',3'-cyclic-nucleotide phosphodiesterase (GMP) (periplasm) | 2',3'-Cyclic GMP + H2O => Guanosine 3 phosphate + H+ | periplasm | 3.1.4.16 | JCDJINHA_02775 | -
3NTD9pp: 3'-nucleotidase (GMP) (periplasm) | Guanosine 3 phosphate + H2O => Guanosine + Phosphate | periplasm | 3.1.3.6 | JCDJINHA_02483 or JCDJINHA_02775 | -
ADK1: Adenylate kinase | AMP + ATP <=> 2 ADP | cytosol | 2.7.4.3 | JCDJINHA_02590 | -
ADK3: Adentylate kinase (GTP) | AMP + GTP <=> ADP + GDP | cytosol | 2.7.4.10, 2.7.4.4 | JCDJINHA_02590 | -
ADNCYC: Adenylate cyclase | ATP => CAMP + Diphosphate | cytosol | 4.6.1.1 | JCDJINHA_00797 or JCDJINHA_01462 or JCDJINHA_02747 or JCDJINHA_04649 | -
PDE1: 3',5'-cyclic-nucleotide phosphodiesterase | CAMP + H2O => AMP + H+ | cytosol | 3.1.4.17, 3.1.4.53 | JCDJINHA_00817 or JCDJINHA_01475 or JCDJINHA_04362 | -
ADPRDP: ADPribose diphosphatase | ADPribose + H2O => AMP + 2 H+ + Alpha-D-Ribose 5-phosphate | cytosol | 3.6.1.13 | JCDJINHA_01473 or JCDJINHA_03555 | -
AMPN: AMP nucleosidase | AMP + H2O => Adenine + Alpha-D-Ribose 5-phosphate | cytosol | 3.2.2.4 | JCDJINHA_00385 | -
ADD: Adenine deaminase | Adenine + H2O + H+ => Hypoxanthine + Ammonium | cytosol | 3.5.4.2 | JCDJINHA_00580 | -
HXPRT: Hypoxanthine phosphoribosyltransferase (Hypoxanthine) | Hypoxanthine + 5-Phospho-alpha-D-ribose 1-diphosphate => IMP + Diphosphate | cytosol | 2.4.2.8 | JCDJINHA_02434 or JCDJINHA_03253 | -
NTD11: 5'-nucleotidase (IMP) | H2O + IMP => Inosine + Phosphate | cytosol | 3.1.3.5, 3.1.3.99 | JCDJINHA_01730 or JCDJINHA_03553 | -
INSK: Insosine kinase | ATP + Inosine => ADP + H+ + IMP | cytosol | 2.7.1.73 | JCDJINHA_02592 | -
PUNP5: Purine-nucleoside phosphorylase (Inosine) | Inosine + Phosphate <=> Hypoxanthine + Alpha-D-Ribose 1-phosphate | cytosol | 2.4.2.1, 2.4.2.15 | JCDJINHA_03398 or JCDJINHA_03814 | -
PUNP6: Purine-nucleoside phosphorylase (Deoxyinosine) | Deoxyinosine + Phosphate <=> 2-Deoxy-D-ribose 1-phosphate + Hypoxanthine | cytosol | 2.4.2.1, 2.4.2.4 | JCDJINHA_03398 or JCDJINHA_03814 | -
DURIPP: Deoxyuridine phosphorylase | Deoxyuridine + Phosphate <=> 2-Deoxy-D-ribose 1-phosphate + Uracil | cytosol | 2.4.2.1, 2.4.2.2, 2.4.2.3, 2.4.2.4 | JCDJINHA_03398 or JCDJINHA_03400 | -
PUNP2: Purine-nucleoside phosphorylase (Deoxyadenosine) | Deoxyadenosine + Phosphate <=> 2-Deoxy-D-ribose 1-phosphate + Adenine | cytosol | 2.4.2.1 | JCDJINHA_03398 | -
PUNP4: Purine-nucleoside phosphorylase (Deoxyguanosine) | Deoxyguanosine + Phosphate <=> 2-Deoxy-D-ribose 1-phosphate + Guanine | cytosol | 2.4.2.1, 2.4.2.4 | JCDJINHA_03398 or JCDJINHA_03814 | -
TMDPP: Thymidine phosphorylase | Phosphate + Thymidine <=> 2-Deoxy-D-ribose 1-phosphate + Thymine | cytosol | 2.4.2.2, 2.4.2.4 | JCDJINHA_03400 | -
GUAD: Guanine deaminase | Guanine + H2O + H+ => Ammonium + Xanthine | cytosol | 3.5.4.3 | JCDJINHA_01311 or JCDJINHA_02873 | -
PUNP7: Purine-nucleoside phosphorylase (Xanthosine) | Phosphate + Xanthosine <=> Alpha-D-Ribose 1-phosphate + Xanthine | cytosol | 2.4.2.-, 2.4.2.1 | JCDJINHA_03814 | -
PUNP1: Purine-nucleoside phosphorylase (Adenosine) | Adenosine + Phosphate <=> Adenine + Alpha-D-Ribose 1-phosphate | cytosol | 2.4.2.1 | JCDJINHA_03398 | -
ADPT: Adenine phosphoribosyltransferase | Adenine + 5-Phospho-alpha-D-ribose 1-diphosphate => AMP + Diphosphate | cytosol | 2.4.2.7, 2.4.2.8 | JCDJINHA_02584 | -
PUNP3: Purine-nucleoside phosphorylase (Guanosine) | Guanosine + Phosphate <=> Guanine + Alpha-D-Ribose 1-phosphate | cytosol | 2.4.2.1, 2.4.2.15 | JCDJINHA_03398 or JCDJINHA_03814 | -
GUAPRT: Guanine phosphoribosyltransferase | Guanine + 5-Phospho-alpha-D-ribose 1-diphosphate => GMP + Diphosphate | cytosol | 2.4.2.22, 2.4.2.7, 2.4.2.8 | JCDJINHA_02434 or JCDJINHA_03253 | -
GK1: Guanylate kinase (GMP:ATP) | ATP + GMP <=> ADP + GDP | cytosol | 2.7.4.8 | JCDJINHA_03073 | -
NTD9: 5'-nucleotidase (GMP) | GMP + H2O => Guanosine + Phosphate | cytosol | 3.1.3.5 | JCDJINHA_00932 or JCDJINHA_01730 or JCDJINHA_03553 | -
GSNK: Guanosine kinase | ATP + Guanosine => ADP + GMP + H+ | cytosol | 2.7.1.73 | JCDJINHA_02592 | -
PYNP2r: Pyrimidine-nucleoside phosphorylase (uracil) | Phosphate + Uridine <=> Alpha-D-Ribose 1-phosphate + Uracil | cytosol | 2.4.2.2, 2.4.2.3 | JCDJINHA_04629 | -
PYROX: Pyrimidine oxygenase | H+ + NADH + O2 + Uracil => NAD+ + Ureidoacrylate peracid | cytosol | - | JCDJINHA_01348 or (JCDJINHA_01348 and JCDJINHA_01353) | -
URACPAH: Peroxyureidoacrylate hydrolase | H2O + Ureidoacrylate peracid => Carbamate + H+ + Peroxyaminoacrylate | cytosol | 3.5.1.110 | JCDJINHA_01352 | -
CBMD: Carbamate deaminase | Carbamate + 2 H+ => CO2 + Ammonium | cytosol | 3.5.1.110, 4.2.1.104 | none (spontaneous) | -
POAACR: Peroxyaminoacrylate reductase | NADH + Peroxyaminoacrylate => 3-Aminoacrylate + H2O + NAD+ | cytosol | - | JCDJINHA_01351 | -
3AMACHYD: 3-aminoacrylate hydrolase | 3-Aminoacrylate + H2O + H+ => Malonate semialdehyde + Ammonium | cytosol | 3.5.1.- | JCDJINHA_01350 | -
UPPRT: Uracil phosphoribosyltransferase | 5-Phospho-alpha-D-ribose 1-diphosphate + Uracil => Diphosphate + UMP | cytosol | 2.4.2.9 | JCDJINHA_03866 | -
NTD2: 5'-nucleotidase (UMP) | H2O + UMP => Phosphate + Uridine | cytosol | 3.1.3.5 | JCDJINHA_00932 or JCDJINHA_01730 or JCDJINHA_03409 | -
URIK1: Uridine kinase  ATPUridine | ATP + Uridine => ADP + H+ + UMP | cytosol | 2.7.1.213, 2.7.1.48 | JCDJINHA_00544 | -
UMPK: UMP kinase | ATP + UMP <=> ADP + UDP | cytosol | 2.7.4.14, 2.7.4.22, 2.7.4.4 | JCDJINHA_01220 or JCDJINHA_03215 | -
URIK2: Uridine kinase (GTP:Uridine) | GTP + Uridine => GDP + H+ + UMP | cytosol | 2.7.1.48 | JCDJINHA_00544 | -
XAND: Xanthine dehydrogenase | H2O + NAD+ + Xanthine => H+ + NADH + Urate | cytosol | 1.17.1.4 | JCDJINHA_01306 | -
XPPT: Xanthine phosphoribosyltransferase | 5-Phospho-alpha-D-ribose 1-diphosphate + Xanthine => Diphosphate + Xanthosine 5'-phosphate | cytosol | 2.4.2.22, 2.4.2.8 | JCDJINHA_02434 | -
NTD10: 5'-nucleotidase (XMP) | H2O + Xanthosine 5'-phosphate => Phosphate + Xanthosine | cytosol | 3.1.3.5 | JCDJINHA_01730 | -
AP4AS: Ap4A synthetase | 2 ATP + H+ => P1,P4-Bis(5'-adenosyl) tetraphosphate + Diphosphate | cytosol | 2.7.7 | JCDJINHA_01606 | -
AP4AH: Ap4A hydrolase | P1,P4-Bis(5'-adenosyl) tetraphosphate + H2O => 2 ADP + 2 H+ | cytosol | 3.6.1.41 | JCDJINHA_00149 or JCDJINHA_03333 | -
ATPHs: ATP amine hydrolysis (spontaneous) | ATP + H2O + H+ => ITP + Ammonium | cytosol | 3.5.4.17, 3.5.4.18 | none (spontaneous) | -
ADK4: Adentylate kinase (ITP) | AMP + ITP <=> ADP + IDP | cytosol | - | JCDJINHA_02590 | -
NTP10: Nucleoside-triphosphatase (ITP) | H2O + ITP => H+ + IDP + Phosphate | cytosol | 3.6.1.5 | JCDJINHA_02723 or JCDJINHA_03380 | -
NTPP9: Nucleoside triphosphate pyrophosphorylase (itp) | H2O + ITP => H+ + IMP + Diphosphate | cytosol | 3.6.1.-, 3.6.1.8, 3.6.1.9 | JCDJINHA_01542 | -
CSND: Cytosine deaminase | Cytosine + H2O + H+ => Ammonium + Uracil | cytosol | 3.5.4.1 | JCDJINHA_03572 or JCDJINHA_03941 or JCDJINHA_04549 | -
CYTK1: Cytidylate kinase (CMP) | ATP + CMP <=> ADP + CDP | cytosol | 2.7.4.14, 2.7.4.25 | JCDJINHA_01220 | -
CDPPH: CDP phosphohydrolase | CDP + H2O => CMP + H+ + Phosphate | cytosol | 3.6.1.5, 3.6.1.6 | JCDJINHA_03104 | -
NDPK3: Nucleoside-diphosphate kinase (ATP:CDP) | ATP + CDP <=> ADP + CTP | cytosol | 2.7.4.6 | JCDJINHA_02590 or JCDJINHA_03907 | -
NTP5: Nucleoside-triphosphatase (CTP) | CTP + H2O => CDP + H+ + Phosphate | cytosol | 3.6.1.15, 3.6.1.5 | JCDJINHA_02723 or JCDJINHA_03077 | -
PYK4: Pyruvate kinase(4) | CDP + H+ + Phosphoenolpyruvate => CTP + Pyruvate | cytosol | 2.7.1.40 | JCDJINHA_00168 | -
NTPP4: Nucleoside triphosphate pyrophosphorylase (ctp) | CTP + H2O => CMP + H+ + Diphosphate | cytosol | 3.6.1.65, 3.6.1.8, 3.6.1.9 | JCDJINHA_01708 or JCDJINHA_02147 | -
RNTR3: Ribonucleoside triphosphate reductase  CTP | CTP + Reduced thioredoxin => DCTP + H2O + Oxidized thioredoxin | cytosol | 1.17.4.2 | JCDJINHA_04533 | -
DCTPD: DCTP deaminase | DCTP + H2O + H+ => DUTP + Ammonium | cytosol | 3.5.4.13 | JCDJINHA_00543 | -
DUTPDP: DUTP diphosphatase | DUTP + H2O => DUMP + H+ + Diphosphate | cytosol | 3.6.1.-, 3.6.1.23, 3.6.1.9 | JCDJINHA_03080 or JCDJINHA_04562 | -
NTD1: 5'-nucleotidase (dUMP) | DUMP + H2O => Deoxyuridine + Phosphate | cytosol | 3.1.3.5, 3.1.3.89 | JCDJINHA_00715 or JCDJINHA_01730 or JCDJINHA_03409 | -
DURIK1: Deoxyuridine kinase (ATP:Deoxyuridine) | ATP + Deoxyuridine => ADP + DUMP + H+ | cytosol | 2.7.1.145, 2.7.1.21 | JCDJINHA_03801 | -
TMDS: Thymidylate synthase | DUMP + 5,10-Methylenetetrahydrofolate => 7,8-Dihydrofolate + DTMP | cytosol | 2.1.1.45 | JCDJINHA_01666 | -
DTMPK: DTMP kinase | ATP + DTMP <=> ADP + DTDP | cytosol | 2.7.4.12, 2.7.4.13, 2.7.4.9 | JCDJINHA_04191 | -
NDPK4: Nucleoside-diphosphate kinase (ATP:dTDP) | ATP + DTDP <=> ADP + DTTP | cytosol | 2.7.4.6 | JCDJINHA_02590 or JCDJINHA_03907 | -
NTPP7: Nucleoside triphosphate pyrophosphorylase (dttp) | DTTP + H2O => DTMP + H+ + Diphosphate | cytosol | 3.6.1.19, 3.6.1.9 | JCDJINHA_01708 or JCDJINHA_03999 or JCDJINHA_04562 | -
NTD5: 5'-nucleotidase (dTMP) | DTMP + H2O => Phosphate + Thymidine | cytosol | 3.1.3.35, 3.1.3.5, 3.1.3.89 | JCDJINHA_00715 or JCDJINHA_01730 or JCDJINHA_03409 | -
TMDK1: Thymidine kinase (ATP:thymidine) | ATP + Thymidine => ADP + DTMP + H+ | cytosol | 2.7.1.145, 2.7.1.21 | JCDJINHA_03801 | -
PYK6: RE2954 | DTDP + H+ + Phosphoenolpyruvate => DTTP + Pyruvate | cytosol | - | JCDJINHA_00168 | -
URIDK2r: Uridylate kinase (dUMP) | ATP + DUMP <=> ADP + DUDP | cytosol | 2.7.4.13, 2.7.4.4, 2.7.4.9 | JCDJINHA_03215 | -
NDPK6: Nucleoside-diphosphate kinase (ATP:dUDP) | ATP + DUDP <=> ADP + DUTP | cytosol | 2.7.4.6 | JCDJINHA_02590 or JCDJINHA_03907 | -
NDPK7: Nucleoside-diphosphate kinase (ATP:dCDP) | ATP + DCDP <=> ADP + DCTP | cytosol | 2.7.4.6 | JCDJINHA_02590 or JCDJINHA_03907 | -
NTPP3: Nucleoside triphosphate pyrophosphorylase (dctp) | DCTP + H2O => DCMP + H+ + Diphosphate | cytosol | 3.6.1.12, 3.6.1.65, 3.6.1.9 | JCDJINHA_01708 or JCDJINHA_02147 or JCDJINHA_04562 | -
CYTK2: Cytidylate kinase (dCMP) | ATP + DCMP <=> ADP + DCDP | cytosol | 2.7.4.13, 2.7.4.14, 2.7.4.25 | JCDJINHA_01220 | -
NTD3: 5'-nucleotidase (dCMP) | DCMP + H2O => Deoxycytidine + Phosphate | cytosol | 3.1.3.5, 3.1.3.89 | JCDJINHA_00715 or JCDJINHA_01730 | -
DCYTD: Deoxycytidine deaminase | Deoxycytidine + H2O + H+ => Deoxyuridine + Ammonium | cytosol | 3.5.4.5 | JCDJINHA_00611 | -
RNTR3c: Ribonucleoside-triphosphate reductase (CTP) (flavodoxin) | CTP + Flavodoxin (reduced) - obsolete => DCTP + Flavodoxin (oxidized) - obsolete + H2O | cytosol | - | JCDJINHA_02816 or (JCDJINHA_00941 and JCDJINHA_02816) or (JCDJINHA_01601 and JCDJINHA_02816) or (JCDJINHA_00941 and JCDJINHA_02815 and JCDJINHA_02816 and JCDJINHA_04448) or (JCDJINHA_01601 and JCDJINHA_02815 and JCDJINHA_02816 and JCDJINHA_04448) | -
RNDR3: Ribonucleoside-diphosphate reductase (CDP) | CDP + Reduced thioredoxin => DCDP + H2O + Oxidized thioredoxin | cytosol | 1.17.4.1 | JCDJINHA_02605 or JCDJINHA_04533 or JCDJINHA_04672 or (JCDJINHA_00674 and JCDJINHA_00675) or (JCDJINHA_04531 and JCDJINHA_04532) or (JCDJINHA_00674 and JCDJINHA_00675 and JCDJINHA_03965) or (JCDJINHA_00674 and JCDJINHA_00675 and JCDJINHA_04672) | -
RNDR3b: Ribonucleoside-diphosphate reductase (CDP) (glutaredoxin) | CDP + Glutaredoxin (reduced) => DCDP + Glutaredoxin (oxidized) + H2O | cytosol | - | JCDJINHA_04531 or (JCDJINHA_01141 and JCDJINHA_04531) or (JCDJINHA_02278 and JCDJINHA_04531) or (JCDJINHA_03108 and JCDJINHA_04531) or (JCDJINHA_04531 and JCDJINHA_04532) or (JCDJINHA_01141 and JCDJINHA_04531 and JCDJINHA_04532) or (JCDJINHA_02278 and JCDJINHA_04531 and JCDJINHA_04532) or (JCDJINHA_03108 and JCDJINHA_04531 and JCDJINHA_04532) | -
DGUNC: Diguanylate cyclase | 2 GTP => Cyclic diguanosine monophosphate + 2 Diphosphate | cytosol | - | JCDJINHA_00293 or JCDJINHA_01402 or JCDJINHA_01403 or JCDJINHA_01933 or JCDJINHA_02070 or JCDJINHA_02352 or JCDJINHA_02461 or JCDJINHA_02485 or JCDJINHA_02945 or JCDJINHA_03373 or JCDJINHA_03548 or JCDJINHA_03664 or JCDJINHA_03701 or JCDJINHA_04039 or JCDJINHA_04240 or JCDJINHA_04765 | -
GTPHs: GTP amine hydrolysis (spontaneous) | GTP + H2O + H+ => Ammonium + XTP | cytosol | - | none (spontaneous) | -
NTPP11: Nucleoside triphosphate pyrophosphorylase (xtp) | H2O + XTP => H+ + Diphosphate + Xanthosine 5'-phosphate | cytosol | 3.6.1.-, 3.6.1.66 | JCDJINHA_01542 | -
GUACYC: Guanylate cyclase | GTP => 3',5'-Cyclic GMP + Diphosphate | cytosol | 4.6.1.1, 4.6.1.2 | JCDJINHA_02070 or JCDJINHA_02747 or JCDJINHA_03981 or JCDJINHA_03995 or JCDJINHA_04703 or JCDJINHA_04765 | -
PDE4: 3',5'-cyclic-nucleotide phosphodiesterase | 3',5'-Cyclic GMP + H2O => GMP + H+ | cytosol | 3.1.4.17, 3.1.4.35 | JCDJINHA_00545 or JCDJINHA_02568 or JCDJINHA_04236 or JCDJINHA_04362 | -
LDGUNPD: Linear diguanylate phosphodiesterase | 5-Phosphoguanylyl(3->5)guanosine + H2O => 2 GMP + H+ | cytosol | - | JCDJINHA_03707 | -
NDP3: Nucleoside diphosphatase  GDP | GDP + H2O => GMP + H+ + Phosphate | cytosol | 3.6.1.42, 3.6.1.5, 3.6.1.6 | JCDJINHA_03104 or JCDJINHA_04228 | -
NDP7: Nucleoside diphosphatase  UDP | H2O + UDP => H+ + Phosphate + UMP | cytosol | 3.1.3.2, 3.6.1.5, 3.6.1.6, 3.6.1.9 | JCDJINHA_03104 | -
NDPK1: Nucleoside-diphosphate kinase (ATP:GDP) | ATP + GDP <=> ADP + GTP | cytosol | 2.7.4.6 | JCDJINHA_02590 or JCDJINHA_03907 | -
NDPK2: Nucleoside-diphosphate kinase (ATP:UDP) | ATP + UDP <=> ADP + UTP | cytosol | 2.7.4.6 | JCDJINHA_02590 or JCDJINHA_03907 | -
NTPP8: Nucleoside triphosphate pyrophosphorylase (utp) | H2O + UTP => H+ + Diphosphate + UMP | cytosol | 3.6.1.8, 3.6.1.9 | JCDJINHA_01708 or JCDJINHA_03999 | -
RNTR4: Ribonucleoside triphosphate reductase  UTP | Reduced thioredoxin + UTP => DUTP + H2O + Oxidized thioredoxin | cytosol | 1.17.4.2 | JCDJINHA_04533 | -
RNTR4c: Ribonucleoside-triphosphate reductase (UTP) (flavodoxin) | Flavodoxin (reduced) - obsolete + UTP => DUTP + Flavodoxin (oxidized) - obsolete + H2O | cytosol | - | JCDJINHA_02816 or (JCDJINHA_00941 and JCDJINHA_02816) or (JCDJINHA_01601 and JCDJINHA_02816) or (JCDJINHA_00941 and JCDJINHA_02815 and JCDJINHA_02816 and JCDJINHA_04448) or (JCDJINHA_01601 and JCDJINHA_02815 and JCDJINHA_02816 and JCDJINHA_04448) | -
NNATr: Nicotinate-nucleotide adenylyltransferase | ATP + H+ + Nicotinate D-ribonucleotide <=> Deamino-NAD+ + Diphosphate | cytosol | 2.7.7.1, 2.7.7.18 | JCDJINHA_00907 | -
NTD10pp: 5'-nucleotidase (XMP) | H2O + Xanthosine 5'-phosphate => Phosphate + Xanthosine | periplasm | 3.1.3.5 | JCDJINHA_02595 or JCDJINHA_04369 | -
NTD11pp: 5'-nucleotidase (IMP) | H2O + IMP => Inosine + Phosphate | periplasm | 3.1.3.5, 3.1.3.99 | JCDJINHA_02595 or JCDJINHA_04369 | -
NTD12pp: 5'-nucleotidase (dIMP) (periplasm) | DIMP C10H12N4O7P + H2O => Deoxyinosine + Phosphate | periplasm | - | JCDJINHA_02595 or JCDJINHA_04369 | -
NTD1pp: 5'-nucleotidase (dUMP) | DUMP + H2O => Deoxyuridine + Phosphate | periplasm | 3.1.3.5, 3.1.3.89 | JCDJINHA_02595 or JCDJINHA_04369 | -
NTD2pp: 5'-nucleotidase (UMP) | H2O + UMP => Phosphate + Uridine | periplasm | 3.1.3.5 | JCDJINHA_02483 or JCDJINHA_02595 or JCDJINHA_04369 | -
NTD3pp: 5'-nucleotidase (dCMP) | DCMP + H2O => Deoxycytidine + Phosphate | periplasm | 3.1.3.5, 3.1.3.89 | JCDJINHA_02595 or JCDJINHA_04369 | -
NTD4: 5'-nucleotidase (CMP) | CMP + H2O => Cytidine + Phosphate | cytosol | 3.1.3.5, 3.1.3.91 | JCDJINHA_00932 or JCDJINHA_01730 | -
CYTD: Cytidine deaminase | Cytidine + H2O + H+ => Ammonium + Uridine | cytosol | 3.5.4.5 | JCDJINHA_00611 | -
CYTDK1: ATP:cytidine 5'-phosphotransferase | ATP + Cytidine => ADP + CMP + H+ | cytosol | 2.7.1.213, 2.7.1.48 | JCDJINHA_00544 | -
CYTDK2: Cytidine kinase (GTP) | Cytidine + GTP => CMP + GDP + H+ | cytosol | 2.7.1.213, 2.7.1.48 | JCDJINHA_00544 | -
NTD4pp: 5'-nucleotidase (CMP) | CMP + H2O => Cytidine + Phosphate | periplasm | 3.1.3.5, 3.1.3.91 | JCDJINHA_02483 or JCDJINHA_02595 or JCDJINHA_04369 | -
NTD5pp: 5'-nucleotidase (dTMP) | DTMP + H2O => Phosphate + Thymidine | periplasm | 3.1.3.35, 3.1.3.5, 3.1.3.89 | JCDJINHA_02595 or JCDJINHA_04369 | -
NTD6pp: 5'-nucleotidase (dAMP) | DAMP + H2O => Deoxyadenosine + Phosphate | periplasm | 3.1.3.5, 3.1.3.89 | JCDJINHA_02595 or JCDJINHA_04369 | -
NTD7: 5'-nucleotidase (AMP) | AMP + H2O => Adenosine + Phosphate | cytosol | 3.1.3.5 | JCDJINHA_00932 or JCDJINHA_01730 or JCDJINHA_03553 | -
ADA: Adenosine deaminase | Adenosine + H2O + H+ => Inosine + Ammonium | cytosol | 3.5.4.4 | JCDJINHA_02310 | -
ADNK1: Adenosine kinase | Adenosine + ATP => ADP + AMP + H+ | cytosol | 2.7.1.20, 2.7.1.74 | JCDJINHA_02590 | -
NTD7pp: 5'-nucleotidase (AMP) | AMP + H2O => Adenosine + Phosphate | periplasm | 3.1.3.5 | JCDJINHA_02483 or JCDJINHA_02595 or JCDJINHA_04369 | -
NTD8pp: 5'-nucleotidase (dGMP) | DGMP + H2O => Deoxyguanosine + Phosphate | periplasm | 3.1.3.5, 3.1.3.89 | JCDJINHA_02595 or JCDJINHA_04369 | -
NTD9pp: 5'-nucleotidase (GMP) | GMP + H2O => Guanosine + Phosphate | periplasm | 3.1.3.5 | JCDJINHA_02483 or JCDJINHA_02595 or JCDJINHA_04369 | -
NTP3: Nucleoside-triphosphatase (GTP) | GTP + H2O => GDP + H+ + Phosphate | cytosol | 3.6.1.15, 3.6.1.5, 3.6.5.1, 3.6.5.2, 3.6.5.3, 3.6.5.4, 3.6.5.5, 3.6.5.6 | JCDJINHA_00635 or JCDJINHA_01748 or JCDJINHA_01836 or JCDJINHA_02723 or JCDJINHA_02737 or JCDJINHA_02910 or JCDJINHA_03126 or (JCDJINHA_01836 and JCDJINHA_04499) | -
NTP3pp: Nucleoside-triphosphatase (GTP) (periplasm) | GTP + H2O => GDP + H+ + Phosphate | periplasm | 3.6.1.15, 3.6.1.5, 3.6.5.1, 3.6.5.2, 3.6.5.3, 3.6.5.4, 3.6.5.5, 3.6.5.6 | - | -
NTPP2: Nucleoside triphosphate pyrophosphorylase (gtp) | GTP + H2O => GMP + H+ + Diphosphate | cytosol | 3.6.1.-, 3.6.1.8, 3.6.1.9 | JCDJINHA_01708 or JCDJINHA_03281 | -
NTPP6: Nucleoside triphosphate pyrophosphorylase (atp) | ATP + H2O => AMP + H+ + Diphosphate | cytosol | 3.6.1.8, 3.6.1.9 | JCDJINHA_01216 or JCDJINHA_01708 | -
NTPTP2: Nucleoside triphosphate tripolyhydrolase | GTP + H2O => Guanosine + Inorganic triphosphate | cytosol | - | JCDJINHA_03226 | -
PYK2: Pyruvate kinase(2) | H+ + Phosphoenolpyruvate + UDP => Pyruvate + UTP | cytosol | 2.7.1.40 | JCDJINHA_00168 | -
PYK3: Pyruvate kinase(3) | GDP + H+ + Phosphoenolpyruvate => GTP + Pyruvate | cytosol | 2.7.1.40 | JCDJINHA_00168 | -
RNDR1: Ribonucleoside-diphosphate reductase (ADP) | ADP + Reduced thioredoxin => DADP + H2O + Oxidized thioredoxin | cytosol | 1.17.4.1 | JCDJINHA_02605 or JCDJINHA_04533 or JCDJINHA_04672 or (JCDJINHA_00674 and JCDJINHA_00675) or (JCDJINHA_04531 and JCDJINHA_04532) or (JCDJINHA_00674 and JCDJINHA_00675 and JCDJINHA_03965) or (JCDJINHA_00674 and JCDJINHA_00675 and JCDJINHA_04672) | -
DADK: Deoxyadenylate kinase | ATP + DAMP <=> ADP + DADP | cytosol | 2.7.4.11, 2.7.4.13, 2.7.4.3 | JCDJINHA_02590 | -
NDPK8: Nucleoside-diphosphate kinase (ATP:dADP) | ATP + DADP <=> ADP + DATP | cytosol | 2.7.4.6 | JCDJINHA_02590 or JCDJINHA_03907 | -
DATPHs: DATP amine hydrolysis (spontaneous) | DATP + H2O + H+ => DITP(4-) + Ammonium | cytosol | - | none (spontaneous) | -
NTP11: Nucleoside-triphosphatase (dITP) | DITP(4-) + H2O => DIDP; 2'-deoxyinosine-5'-diphosphate(3-) + H+ + Phosphate | cytosol | - | JCDJINHA_03380 | -
NTPP10: Nucleoside triphosphate pyrophosphorylase (ditp) | DITP(4-) + H2O => DIMP C10H12N4O7P + H+ + Diphosphate | cytosol | 3.6.1.-, 3.6.1.66 | JCDJINHA_01542 | -
NTD12: 5'-nucleotidase (dIMP) | DIMP C10H12N4O7P + H2O => Deoxyinosine + Phosphate | cytosol | - | JCDJINHA_00715 or JCDJINHA_01730 or JCDJINHA_03553 | -
NTPP5: Nucleoside triphosphate pyrophosphorylase (datp) | DATP + H2O => DAMP + H+ + Diphosphate | cytosol | 3.6.1.19, 3.6.1.9 | JCDJINHA_00179 or JCDJINHA_01708 | -
NTD6: 5'-nucleotidase (dAMP) | DAMP + H2O => Deoxyadenosine + Phosphate | cytosol | 3.1.3.5, 3.1.3.89 | JCDJINHA_00715 or JCDJINHA_01730 | -
DADA: Deoxyadenosine deaminase | Deoxyadenosine + H2O + H+ => Deoxyinosine + Ammonium | cytosol | 3.5.4.4 | JCDJINHA_02310 | -
RNDR1b: Ribonucleoside-diphosphate reductase (ADP) (glutaredoxin) | ADP + Glutaredoxin (reduced) => DADP + Glutaredoxin (oxidized) + H2O | cytosol | - | JCDJINHA_04531 or (JCDJINHA_01141 and JCDJINHA_04531) or (JCDJINHA_02278 and JCDJINHA_04531) or (JCDJINHA_03108 and JCDJINHA_04531) or (JCDJINHA_04531 and JCDJINHA_04532) or (JCDJINHA_01141 and JCDJINHA_04531 and JCDJINHA_04532) or (JCDJINHA_02278 and JCDJINHA_04531 and JCDJINHA_04532) or (JCDJINHA_03108 and JCDJINHA_04531 and JCDJINHA_04532) | -
RNDR2: Ribonucleoside-diphosphate reductase (GDP) | GDP + Reduced thioredoxin => DGDP + H2O + Oxidized thioredoxin | cytosol | 1.17.4.1 | JCDJINHA_02605 or JCDJINHA_04533 or JCDJINHA_04672 or (JCDJINHA_00674 and JCDJINHA_00675) or (JCDJINHA_04531 and JCDJINHA_04532) or (JCDJINHA_00674 and JCDJINHA_00675 and JCDJINHA_03965) or (JCDJINHA_00674 and JCDJINHA_00675 and JCDJINHA_04672) | -
DGK1: Deoxyguanylate kinase (dGMP:ATP) | ATP + DGMP <=> ADP + DGDP | cytosol | 2.7.4.12, 2.7.4.13, 2.7.4.8 | JCDJINHA_03073 | -
NDPK5: Nucleoside-diphosphate kinase (ATP:dGDP) | ATP + DGDP <=> ADP + DGTP | cytosol | 2.7.4.6 | JCDJINHA_02590 or JCDJINHA_03907 | -
NTPP1: Nucleoside triphosphate pyrophosphorylase (dgtp) | DGTP + H2O => DGMP + H+ + Diphosphate | cytosol | 3.6.1.-, 3.6.1.19, 3.6.1.9 | JCDJINHA_01708 or JCDJINHA_03281 | -
NTD8: 5'-nucleotidase (dGMP) | DGMP + H2O => Deoxyguanosine + Phosphate | cytosol | 3.1.3.5, 3.1.3.89 | JCDJINHA_00715 or JCDJINHA_01730 or JCDJINHA_03553 | -
NTPTP1: Nucleoside triphosphate tripolyhydrolase | DGTP + H2O => Deoxyguanosine + Inorganic triphosphate | cytosol | 3.1.5.1 | JCDJINHA_03226 | -
RNDR2b: Ribonucleoside-diphosphate reductase (GDP) (glutaredoxin) | GDP + Glutaredoxin (reduced) => DGDP + Glutaredoxin (oxidized) + H2O | cytosol | - | JCDJINHA_04531 or (JCDJINHA_01141 and JCDJINHA_04531) or (JCDJINHA_02278 and JCDJINHA_04531) or (JCDJINHA_03108 and JCDJINHA_04531) or (JCDJINHA_04531 and JCDJINHA_04532) or (JCDJINHA_01141 and JCDJINHA_04531 and JCDJINHA_04532) or (JCDJINHA_02278 and JCDJINHA_04531 and JCDJINHA_04532) or (JCDJINHA_03108 and JCDJINHA_04531 and JCDJINHA_04532) | -
RNDR4: Ribonucleoside-diphosphate reductase (UDP) | Reduced thioredoxin + UDP => DUDP + H2O + Oxidized thioredoxin | cytosol | 1.17.4.1 | JCDJINHA_02605 or JCDJINHA_04533 or JCDJINHA_04672 or (JCDJINHA_00674 and JCDJINHA_00675) or (JCDJINHA_04531 and JCDJINHA_04532) or (JCDJINHA_00674 and JCDJINHA_00675 and JCDJINHA_03965) or (JCDJINHA_00674 and JCDJINHA_00675 and JCDJINHA_04672) | -
RNDR4b: Ribonucleoside-diphosphate reductase (UDP) (glutaredoxin) | Glutaredoxin (reduced) + UDP => DUDP + Glutaredoxin (oxidized) + H2O | cytosol | - | JCDJINHA_04531 or (JCDJINHA_01141 and JCDJINHA_04531) or (JCDJINHA_02278 and JCDJINHA_04531) or (JCDJINHA_03108 and JCDJINHA_04531) or (JCDJINHA_04531 and JCDJINHA_04532) or (JCDJINHA_01141 and JCDJINHA_04531 and JCDJINHA_04532) or (JCDJINHA_02278 and JCDJINHA_04531 and JCDJINHA_04532) or (JCDJINHA_03108 and JCDJINHA_04531 and JCDJINHA_04532) | -
RNTR1: Ribonucleoside triphosphate reductase  ATP | ATP + Reduced thioredoxin => DATP + H2O + Oxidized thioredoxin | cytosol | 1.17.4.2 | JCDJINHA_04533 | -
RNTR1c: Ribonucleoside-triphosphate reductase (ATP) (flavodoxin) | ATP + Flavodoxin (reduced) - obsolete => DATP + Flavodoxin (oxidized) - obsolete + H2O | cytosol | - | JCDJINHA_02816 or (JCDJINHA_00941 and JCDJINHA_02816) or (JCDJINHA_01601 and JCDJINHA_02816) or (JCDJINHA_00941 and JCDJINHA_02815 and JCDJINHA_02816 and JCDJINHA_04448) or (JCDJINHA_01601 and JCDJINHA_02815 and JCDJINHA_02816 and JCDJINHA_04448) | -
RNTR2: Ribonucleoside triphosphate reductase  GTP | GTP + Reduced thioredoxin => DGTP + H2O + Oxidized thioredoxin | cytosol | 1.17.4.2 | JCDJINHA_04533 | -
RNTR2c: Ribonucleoside-triphosphate reductase (GTP) (flavodoxin) | Flavodoxin (reduced) - obsolete + GTP => DGTP + Flavodoxin (oxidized) - obsolete + H2O | cytosol | - | JCDJINHA_02816 or (JCDJINHA_00941 and JCDJINHA_02816) or (JCDJINHA_01601 and JCDJINHA_02816) or (JCDJINHA_00941 and JCDJINHA_02815 and JCDJINHA_02816 and JCDJINHA_04448) or (JCDJINHA_01601 and JCDJINHA_02815 and JCDJINHA_02816 and JCDJINHA_04448) | -

Genes: JCDJINHA_02775, JCDJINHA_01350, JCDJINHA_02483, JCDJINHA_01730, JCDJINHA_02310, JCDJINHA_00580, JCDJINHA_02590, JCDJINHA_00797, JCDJINHA_01462, JCDJINHA_02747, JCDJINHA_04649, JCDJINHA_01473, JCDJINHA_03555, JCDJINHA_02584, JCDJINHA_00385, JCDJINHA_00149, JCDJINHA_03333, JCDJINHA_01606, JCDJINHA_03104, JCDJINHA_03572, JCDJINHA_03941, JCDJINHA_04549, JCDJINHA_00611, JCDJINHA_00544, JCDJINHA_01220, JCDJINHA_00543, JCDJINHA_03073, JCDJINHA_00293, JCDJINHA_01402, JCDJINHA_01403, JCDJINHA_01933, JCDJINHA_02070, JCDJINHA_02352, JCDJINHA_02461, JCDJINHA_02485, JCDJINHA_02945, JCDJINHA_03373, JCDJINHA_03548, JCDJINHA_03664, JCDJINHA_03701, JCDJINHA_04039, JCDJINHA_04240, JCDJINHA_04765, JCDJINHA_04191, JCDJINHA_03801, JCDJINHA_03398, JCDJINHA_03400, JCDJINHA_03080, JCDJINHA_04562, JCDJINHA_02592, JCDJINHA_03981, JCDJINHA_03995, JCDJINHA_04703, JCDJINHA_01311, JCDJINHA_02873, JCDJINHA_02434, JCDJINHA_03253, JCDJINHA_03707, JCDJINHA_04228, JCDJINHA_03907, JCDJINHA_00907, JCDJINHA_00715, JCDJINHA_03409, JCDJINHA_02595, JCDJINHA_04369, JCDJINHA_03553, JCDJINHA_00932, JCDJINHA_02723, JCDJINHA_03380, JCDJINHA_00635, JCDJINHA_01748, JCDJINHA_01836, JCDJINHA_02737, JCDJINHA_02910, JCDJINHA_03126, JCDJINHA_04499, JCDJINHA_03077, JCDJINHA_01708, JCDJINHA_03281, JCDJINHA_01542, JCDJINHA_02147, JCDJINHA_00179, JCDJINHA_01216, JCDJINHA_03999, JCDJINHA_03226, JCDJINHA_00817, JCDJINHA_01475, JCDJINHA_04362, JCDJINHA_00545, JCDJINHA_02568, JCDJINHA_04236, JCDJINHA_01351, JCDJINHA_03814, JCDJINHA_00168, JCDJINHA_04629, JCDJINHA_01348, JCDJINHA_01353, JCDJINHA_02605, JCDJINHA_04533, JCDJINHA_04672, JCDJINHA_00674, JCDJINHA_00675, JCDJINHA_04531, JCDJINHA_04532, JCDJINHA_03965, JCDJINHA_01141, JCDJINHA_02278, JCDJINHA_03108, JCDJINHA_02816, JCDJINHA_00941, JCDJINHA_01601, JCDJINHA_02815, JCDJINHA_04448, JCDJINHA_01666, JCDJINHA_03215, JCDJINHA_03866, JCDJINHA_01352, JCDJINHA_01306